# One carbon pool by folate - Cutibacterium acnes SK137
KEGG pathway pak00670
Organism: Cutibacterium acnes SK137 (Prokaryotes > Bacteria > Actinomycetota > Cutibacterium)
The steps and any description are KEGG's general ones. This genome's genes are matched to them by orthology.
Class: Metabolism > Metabolism of cofactors and vitamins

## C1-unit interconversion, prokaryotes (module M00140, complete in this genome)
1. Tetrahydrofolate <=> 5,10-Methylenetetrahydrofolate. 5,10-Methylenetetrahydrofolate + Glycine + H2O <=> Tetrahydrofolate + L-Serine (R00945, EC 2.1.2.1). Catalysed by glycine hydroxymethyltransferase: glyA (HMPREF0675_3410).
2. 5,10-Methylenetetrahydrofolate <=> 5,10-Methenyltetrahydrofolate. 5,10-Methylenetetrahydrofolate + NADP+ <=> 5,10-Methenyltetrahydrofolate + NADPH (R01220, EC 1.5.1.5). Catalysed by methylenetetrahydrofolate dehydrogenase (NADP+) / methenyltetrahydrofolate cyclohydrolase: folD (HMPREF0675_4797).
3. 5,10-Methenyltetrahydrofolate <=> 10-Formyltetrahydrofolate. 5,10-Methenyltetrahydrofolate + H2O <=> 10-Formyltetrahydrofolate + H+ (R01655, EC 3.5.4.9). Catalysed by methylenetetrahydrofolate dehydrogenase (NADP+) / methenyltetrahydrofolate cyclohydrolase: folD.
4. 10-Formyltetrahydrofolate <=> Tetrahydrofolate. Tetrahydrofolate + Formate + ATP <=> ADP + Orthophosphate + 10-Formyltetrahydrofolate (R00943, EC 6.3.4.3). Catalysed by formate--tetrahydrofolate ligase: fhs (HMPREF0675_3049).

## Further reactions
  Tetrahydrofolate <=> 5,10-Methylenetetrahydrofolate. [Protein]-S8-aminomethyldihydrolipoyllysine + Tetrahydrofolate <=> Dihydrolipoylprotein + 5,10-Methylenetetrahydrofolate + Ammonia (R04125, EC 2.1.2.10). Catalysed by glycine cleavage system T protein (aminomethyltransferase): gcvT (HMPREF0675_3812).
  5,10-Methylenetetrahydrofolate <=> Dihydrofolate. dUMP + 5,10-Methylenetetrahydrofolate <=> Dihydrofolate + dTMP (R02101, EC 2.1.1.45). Catalysed by thymidylate synthase: thyA (HMPREF0675_4722).
  Dihydrofolate <=> Tetrahydrofolate. Tetrahydrofolate + NAD+ <=> Dihydrofolate + NADH + H+ (R00936, EC 1.5.1.3). Catalysed by dihydrofolate reductase: folA (HMPREF0675_4721).
  Dihydrofolate <=> Tetrahydrofolate. Tetrahydrofolate + NADP+ <=> Dihydrofolate + NADPH + H+ (R00939, EC 1.5.1.3). Catalysed by dihydrofolate reductase: folA.
  5,10-Methenyltetrahydrofolate => Folinic acid. Folinic acid <=> 5,10-Methenyltetrahydrofolate + H2O (R02300, EC 2.1.2.10). Catalysed by glycine cleavage system T protein (aminomethyltransferase): gcvT.
  Folinic acid => 5,10-Methenyltetrahydrofolate. ATP + Folinic acid + H+ <=> ADP + Orthophosphate + 5,10-Methenyltetrahydrofolate (R02301, EC 6.3.3.2). Catalysed by 5-formyltetrahydrofolate cyclo-ligase: HMPREF0675_3539.
  5,10-Methenyltetrahydrofolate => Tetrahydrofolate. 5'-Phosphoribosylglycinamide + 5,10-Methenyltetrahydrofolate + H2O <=> 5'-Phosphoribosyl-N-formylglycinamide + Tetrahydrofolate (R04326, EC 2.1.2.2). Catalysed by phosphoribosylglycinamide formyltransferase 1: purN (HMPREF0675_4802).
  10-Formyltetrahydrofolate => Tetrahydrofolate. 10-Formyltetrahydrofolate + H2O <=> Formate + Tetrahydrofolate (R00944, EC 3.5.1.10). Catalysed by formyltetrahydrofolate deformylase: HMPREF0675_4793.
  10-Formyltetrahydrofolate => Tetrahydrofolate. L-Methionyl-tRNA + 10-Formyltetrahydrofolate <=> Tetrahydrofolate + N-Formylmethionyl-tRNA (R03940, EC 2.1.2.9). Catalysed by methionyl-tRNA formyltransferase: fmt (HMPREF0675_4257).
  10-Formyltetrahydrofolate <=> Tetrahydrofolate. 10-Formyltetrahydrofolate + 5'-Phosphoribosylglycinamide <=> Tetrahydrofolate + 5'-Phosphoribosyl-N-formylglycinamide (R04325, EC 2.1.2.2). Catalysed by phosphoribosylglycinamide formyltransferase 1: purN.
  10-Formyltetrahydrofolate <=> Tetrahydrofolate. 10-Formyltetrahydrofolate + 1-(5'-Phosphoribosyl)-5-amino-4-imidazolecarboxamide <=> Tetrahydrofolate + 1-(5'-Phosphoribosyl)-5-formamido-4-imidazolecarboxamide (R04560, EC 2.1.2.3). Catalysed by phosphoribosylaminoimidazolecarboxamide formyltransferase / IMP cyclohydrolase: purH (HMPREF0675_4801).
  Folate => Tetrahydrofolate. Tetrahydrofolate + 2 NAD+ <=> Folate + 2 NADH + 2 H+ (R00937, EC 1.5.1.3). Catalysed by dihydrofolate reductase: folA.
  Folate => Tetrahydrofolate. Tetrahydrofolate + 2 NADP+ <=> Folate + 2 NADPH + 2 H+ (R00940, EC 1.5.1.3). Catalysed by dihydrofolate reductase: folA.
  Folate <=> Dihydrofolate. Dihydrofolate + NAD+ <=> Folate + NADH + H+ (R02235, EC 1.5.1.3). Catalysed by dihydrofolate reductase: folA.
  Folate <=> Dihydrofolate. Dihydrofolate + NADP+ <=> Folate + NADPH + H+ (R02236, EC 1.5.1.3). Catalysed by dihydrofolate reductase: folA.

## Modules complete in this genome
  C1-unit interconversion, prokaryotes (M00140)
  Glycine cleavage system (M00621)
